Cardiolipin Biosynthesis CL(18:4(6Z,9Z,12Z,15Z)/20:5(5Z,8Z,11Z,14Z,17Z)/18:0/20:5(5Z,8Z,11Z,14Z,17Z)) (SMP0298378)

Organism: Mus musculus
Category: Metabolite Pathway / Metabolic

Summary:
Cardiolipin (CL) is an important component of the inner mitochondrial membrane where it constitutes about 20% of the total lipid composition. It is essential for the optimal function of numerous enzymes that are involved in mitochondrial energy metabolism (Wikipedia). Cardiolipin biosynthesis occurs mainly in the mitochondria, but there also exists an alternative synthesis route for CDP-diacylglycerol that takes place in the endoplasmic reticulum. This second route may supplement this pathway. All membrane-localized enzymes are coloured dark green in the image. First, dihydroxyacetone phosphate (or glycerone phosphate) from glycolysis is used by the cytosolic enzyme glycerol-3-phosphate dehydrogenase [NAD(+)] to synthesize sn-glycerol 3-phosphate. Second, the mitochondrial outer membrane enzyme glycerol-3-phosphate acyltransferase esterifies an acyl-group to the sn-1 position of sn-glycerol 3-phosphate to form 1-acyl-sn-glycerol 3-phosphate (lysophosphatidic acid or LPA). Third, the enzyme 1-acyl-sn-glycerol-3-phosphate acyltransferase converts LPA into phosphatidic acid (PA or 1,2-diacyl-sn-glycerol 3-phosphate) by esterifying an acyl-group to the sn-2 position of the glycerol backbone. PA is then transferred to the inner mitochondrial membrane to continue cardiolipin synthesis. Fourth, magnesium-dependent phosphatidate cytidylyltransferase catalyzes the conversion of PA into CDP-diacylglycerol. Fifth, CDP-diacylglycerol--glycerol-3-phosphate 3-phosphatidyltransferase synthesizes phosphatidylglycerophosphate (PGP). Sixth, phosphatidylglycerophosphatase and protein-tyrosine phosphatase dephosphorylates PGP to form phosphatidylglycerol (PG). Last, cardiolipin synthase catalyzes the synthesis of cardiolipin by transferring a phosphatidyl group from a second CDP-diacylglycerol to PG. It requires a divalent metal cation cofactor.

References:
PMID 3027100, PMID 3755721, PMID 3015943, PMID 1721057, PMID 16682971, PMID 16141072